Cardiolipin Biosynthesis CL(13:0/i-14:0/i-15:0/19:0) (SMP0197621)

Organism: Homo sapiens
Category: Metabolite Pathway / Metabolic

Reactions among these elements:
1. Dihydroxyacetone phosphate + NADH => Glycerol 3-phosphate + NAD; catalysed by Glycerol-3-phosphate dehydrogenase [NAD(+)], cytoplasmic (GPD1)

Proteins:
Glycerol-3-phosphate dehydrogenase [NAD(+)], cytoplasmic (GPD1, P21695); 1-Acyl-sn-glycerol-3-phosphate acyltransferase epsilon (AGPAT5, Q9NUQ2); Phosphatidate cytidylyltransferase 2 (CDS2, O95674); CDP-diacylglycerol--glycerol-3-phosphate 3-phosphatidyltransferase, mitochondrial (PGS1, Q32NB8); Phosphatidylglycerophosphatase and protein-tyrosine phosphatase 1 (PTPMT1, Q8WUK0); Cardiolipin synthase (CRLS1, Q9UJA2); Glycerol-3-phosphate acyltransferase

Genes in the diagram:
GPAM

Metabolites:
Coenzyme A; Cytidine monophosphate; Cytidine triphosphate; Dihydroxyacetone phosphate; Glycerol 3-phosphate; Hydrogen Ion; Isotetradecanoyl-CoA; NAD; NADH; PG(16:0/16:0); Phosphate; Pyrophosphate; Tridecanoyl-CoA; Water

Description:
Cardiolipin (CL) is an important component of the inner mitochondrial membrane where it constitutes about 20% of the total lipid composition. It is essential for the optimal function of numerous enzymes that are involved in mitochondrial energy metabolism (Wikipedia). Cardiolipin biosynthesis occurs mainly in the mitochondria, but there also exists an alternative synthesis route for CDP-diacylglycerol that takes place in the endoplasmic reticulum. This second route may supplement this pathway. All membrane-localized enzymes are coloured dark green in the image. First, dihydroxyacetone phosphate (or glycerone phosphate) from glycolysis is used by the cytosolic enzyme glycerol-3-phosphate dehydrogenase [NAD(+)] to synthesize sn-glycerol 3-phosphate. Second, the mitochondrial outer membrane enzyme glycerol-3-phosphate acyltransferase esterifies an acyl-group to the sn-1 position of sn-glycerol 3-phosphate to form 1-acyl-sn-glycerol 3-phosphate (lysophosphatidic acid or LPA). Third, the enzyme 1-acyl-sn-glycerol-3-phosphate acyltransferase converts LPA into phosphatidic acid (PA or 1,2-diacyl-sn-glycerol 3-phosphate) by esterifying an acyl-group to the sn-2 position of the glycerol backbone. PA is then transferred to the inner mitochondrial membrane to continue cardiolipin synthesis. Fourth, magnesium-dependent phosphatidate cytidylyltransferase catalyzes the conversion of PA into CDP-diacylglycerol. Fifth, CDP-diacylglycerol--glycerol-3-phosphate 3-phosphatidyltransferase synthesizes phosphatidylglycerophosphate (PGP). Sixth, phosphatidylglycerophosphatase and protein-tyrosine phosphatase dephosphorylates PGP to form phosphatidylglycerol (PG). Last, cardiolipin synthase catalyzes the synthesis of cardiolipin by transferring a phosphatidyl group from a second CDP-diacylglycerol to PG. It requires a divalent metal cation cofactor.

References:
PMID 16678169, PMID 21173190, PMID 22409430, PMID 18238778, PMID 16460752, PMID 24549054, PMID 7772607, PMID 14702039, PMID 17974005